KBase model GCF_000007985.2: Folate biosynthesis
Organism: Geobacter sulfurreducens PCA
13 reactions and 6 genes.
The model file names no subsystems; reactions are grouped by the subsystem or pathway that their identifiers have in BiGG, VMH, KEGG or MetaCyc, so a group may be only a fragment of its pathway.

reaction | equation | compartment | EC | gene rule | PMID
chorismate:L-glutamine aminotransferase | L-Glutamine + Chorismate ⇌ L-Glutamate + ADC | cytosol | 2.6.1.85 | GSU2382 or GSU2382 or GSU0523 | -
7,8-dihydropteroate:L-glutamate ligase (ADP-forming) | ATP + L-Glutamate + Dihydropteroate → ADP + Phosphate + H+ + Dihydrofolate | cytosol | 6.3.2.12, 6.3.2.17 | GSU2368 | -
Tetrahydrofolate:L-glutamate gamma-ligase (ADP-forming) | ATP + L-Glutamate + Tetrahydrofolate → ADP + Phosphate + H+ + THF-L-glutamate | cytosol | 6.3.2.17 | GSU2368 | -
4-amino-4-deoxychorismate pyruvate-lyase | ADC → Pyruvate + H+ + ABEE | cytosol | 4.1.3.38 | GSU0523 | -
2-amino-4-hydroxy-6-hydroxymethyl-7,8-dihydropteridine-diphosphate:4-aminobenzoate 2-amino-4-hydroxydihydropteridine-6-methenyltransferase | ABEE + 2-Amino-4-hydroxy-6-hydroxymethyl-7-8-dihydropteridinediphosphate → PPi + H+ + Dihydropteroate | cytosol | 2.5.1.15 | GSU1808 | -
2-amino-4-hydroxy-6-hydroxymethyl-7,8-dihydropteridine:4-aminobenzoate 2-amino-4-hydroxydihydropteridine-6-methenyltransferase | ABEE + 6-hydroxymethyl dihydropterin ⇌ H2O + Dihydropteroate | cytosol | 2.5.1.15 | GSU1808 | -
GTP 8,9-hydrolase | H2O + GTP → Formamidopyrimidine nucleoside triphosphate | cytosol | 3.5.4.16 | GSU0484 | -
formamidopyrimidine nucleoside triphosphate amidohydrolase | H2O + Formamidopyrimidine nucleoside triphosphate ⇌ Formate + H+ + 2,5-Diaminopyrimidine nucleoside triphosphate | cytosol | 3.5.4.16 | GSU0484 | -
2,5-Diaminopyrimidine nucleoside triphosphate mutase | 2,5-Diaminopyrimidine nucleoside triphosphate ⇌ 2,5-Diamino-6-(5'-triphosphoryl-3',4'-trihydroxy-2'-oxopentyl)- amino-4-oxopyrimidine | cytosol | 3.5.4.16 | GSU0484 | -
2-Amino-4-hydroxy-6-(erythro-1,2,3-trihydroxypropyl) dihydropteridine triphosphate hydrolase | 2,5-Diamino-6-(5'-triphosphoryl-3',4'-trihydroxy-2'-oxopentyl)- amino-4-oxopyrimidine → H2O + 7,8-Dihydroneopterin 3'-triphosphate | cytosol | 3.5.4.16 | GSU0484 | -
2-Amino-4-hydroxy-6-(erythro-1,2,3-trihydroxypropyl) dihydropteridine triphosphate phosphohydrolase (alkaline optimum) | 3 H2O + 7,8-Dihydroneopterin 3'-triphosphate → 3 Phosphate + 3 H+ + Dihydroneopterin | cytosol | 3.1.3.1 | - | -
2-amino-4-hydroxy-6-(D-erythro-1,2,3-trihydroxypropyl)-7,8-dihydropteridine glycolaldehyde-lyase | Dihydroneopterin → Glycolaldehyde + 6-hydroxymethyl dihydropterin | cytosol | 4.1.2.25 | - | -
ATP:2-amino-4-hydroxy-6-hydroxymethyl-7,8-dihydropteridine 6'-pyrophosphotransferase | ATP + 6-hydroxymethyl dihydropterin ⇌ AMP + H+ + 2-Amino-4-hydroxy-6-hydroxymethyl-7-8-dihydropteridinediphosphate | cytosol | 2.7.6.3 | GSU2979 | -

Genes: GSU1808, GSU0484, GSU2979, GSU0523, GSU2382, GSU2368